1736229.0 (lanl/friendlyNets): Phenylalanine metabolism
Organism: Devosia sp. Leaf64
3 reactions and 11 genes.
The model file names no subsystems; reactions are grouped by the subsystem or pathway that their identifiers have in BiGG, VMH, KEGG or MetaCyc, so a group may be only a fragment of its pathway.

- Acetaldehyde + NAD + CoA ⇌ NADH + Acetyl-CoA + H+ in the cytosol. acetaldehyde:NAD+ oxidoreductase (CoA-acetylating) (EC 1.2.1.10), encoded by WP_062630638.1 or WP_062629862.1 or WP_062628981.1.
- (3S)-3-Hydroxyadipyl-CoA + NAD + 4 H+ ⇌ 3-Oxoadipyl-CoA + NADH in the cytosol. (S)-3-hydroxyacyl-CoA:NAD+ oxidoreductase (EC 1.1.1.157, 1.1.1.35), encoded by WP_062629140.1.
- 2-Oxoglutarate + L-Phenylalanine ⇌ L-Glutamate + Phenylpyruvate in the cytosol. L-Phenylalanine:2-oxoglutarate aminotransferase (EC 2.6.1.1, 2.6.1.5, 2.6.1.57), encoded by (WP_062629471.1 and (WP_062629471.1 or WP_062631813.1)) or WP_062631179.1 or WP_062631172.1 or WP_062629407.1 or WP_062631132.1 or WP_062631664.1 or WP_062631813.1.

Genes: WP_062630638.1, WP_062629862.1, WP_062628981.1, WP_062629140.1, WP_062629471.1, WP_062631813.1, WP_062631179.1, WP_062631172.1, WP_062629407.1, WP_062631132.1, WP_062631664.1